A KEGG organism pathway
Organism: Halomonas sp. RT37
The steps and any description are KEGG's general ones. This genome's genes are matched to them by orthology.
Only part of this genome's gene assignments is listed here.

Reactions:
Malonyl-[acp] methyl ester => 3-Ketoglutaryl-[acp] methyl ester. Malonyl-[acp] methyl ester + Malonyl-[acyl-carrier protein] <=> 3-Ketoglutaryl-[acp] methyl ester + CO2 + Acyl-carrier protein (R10115, EC 2.3.1.179, 2.3.1.41). Catalysed by 3-oxoacyl-[acyl-carrier-protein] synthase I: fabB (NFG58_19040); 3-oxoacyl-[acyl-carrier-protein] synthase II: fabF (NFG58_07845).
Glutaryl-[acp] methyl ester => 3-Ketopimeloyl-[acp] methyl ester. Glutaryl-[acp] methyl ester + Malonyl-[acyl-carrier protein] <=> 3-Ketopimeloyl-[acp] methyl ester + CO2 + Acyl-carrier protein (R10119, EC 2.3.1.179, 2.3.1.41). Catalysed by 3-oxoacyl-[acyl-carrier-protein] synthase I: fabB; 3-oxoacyl-[acyl-carrier-protein] synthase II: fabF.
8-Amino-7-oxononanoate => 7,8-Diaminononanoate. S-Adenosyl-L-methionine + 8-Amino-7-oxononanoate <=> S-Adenosyl-4-methylthio-2-oxobutanoate + 7,8-Diaminononanoate (R03231, EC 2.6.1.62). Catalysed by adenosylmethionine---8-amino-7-oxononanoate aminotransferase: bioA (NFG58_07430).

This pathway is Biotin metabolism - Halomonas sp. RT37.
KEGG pathway hart00780
Class: Metabolism > Metabolism of cofactors and vitamins
